De Novo Triacylglycerol Biosynthesis TG(i-15:0/i-15:0/i-17:0) (SMP0085591, PW086610)

Organism: Caenorhabditis elegans
Category: Metabolite Pathway / Metabolic

Summary
A triglyceride (TG, triacylglycerol, TAG, or triacylglyceride) is an ester derived from glycerol and three fatty acids. Triglycerides are the main constituents of body fat in humans and other animals, as well as vegetable fat (Wikipedia). De novo biosynthesis of triglycerides is also known as the phosphatidic acid pathway. All membrane-localized enzymes are coloured dark green in the image. First, dihydroxyacetone phosphate (or glycerone phosphate) from glycolysis is used by the cytoplasmic enzyme glycerol-3-phosphate dehydrogenase [NAD(+)] to synthesize sn-glycerol 3-phosphate. Second, the mitochondrial outer membrane enzyme glycerol-3-phosphate acyltransferase esterifies an acyl-group to the sn-1 position of sn-glycerol 3-phosphate to form 1-acyl-sn-glycerol 3-phosphate (lysophosphatidic acid or LPA). The next three steps are localized to the endoplasmic reticulum membrane. The enzyme 1-acyl-sn-glycerol-3-phosphate acyltransferase converts LPA into phosphatidic acid (1,2-diacyl-sn-glycerol 3-phosphate) by esterifying an acyl-group to the sn-2 position of the glycerol backbone. Next, phosphatidate phosphatase catalyzes the conversion of phosphatidic acid into diacylglycerol. Last, the enzyme diacylglycerol O-acyltransferase synthesizes triacylglycerol from diacylglycerol and a fatty acyl-CoA.

Reactions and transport
1. NADH + Dihydroxyacetone phosphate + Hydrogen Ion => NAD + Glycerol 3-phosphate; enzyme: Glycerol-3-phosphate dehydrogenase [NAD(+)], cytoplasmic (gpdh-2)
2. Isopentadecanoyl-CoA + Glycerol 3-phosphate => Coenzyme A + LPA(i-15:0/0:0); enzyme: Probable glycerol-3-phosphate acyltransferase, mitochondrial (acl-6)
3. Transport: LPA(i-15:0/0:0) [Mitochondrial Outer Membrane] => LPA(i-15:0/0:0) [Endoplasmic Reticulum Membrane]
4. LPA(i-15:0/0:0) + Isopentadecanoyl-CoA => Coenzyme A + PA(i-15:0/i-15:0); enzyme: Putative 1-acyl-sn-glycerol-3-phosphate acyltransferase acl-1 (acl-1)
5. Water + PA(i-15:0/i-15:0) => DG(i-15:0/i-15:0/0:0) + Phosphate; enzyme: LiPIN (Mammalian lipodystrophy associated) homolog (lpin-1)
6. DG(i-15:0/i-15:0/0:0) + Isoheptadecanoyl-CoA => Coenzyme A + TG(i-15:0/i-15:0/i-17:0); enzyme: O-acyltransferase (mboa-2)

Linked pathways
Glycolysis via Dihydroxyacetone phosphate

Proteins
Probable glycerol-3-phosphate dehydrogenase 2 (gpdh-2, P34517); O-acyltransferase (mboa-2, Q9NCE1); LiPIN (Mammalian lipodystrophy associated) homolog (lpin-1, Q9XXT5); Putative 1-acyl-sn-glycerol-3-phosphate acyltransferase acl-1 (acl-1, Q93841); Probable glycerol-3-phosphate acyltransferase, mitochondrial (acl-6, Q22949)

Metabolites
Coenzyme A; DG(i-15:0/i-15:0/0:0); Dihydroxyacetone phosphate; Glycerol 3-phosphate; Hydrogen Ion; Isoheptadecanoyl-CoA; Isopentadecanoyl-CoA; LPA(i-15:0/0:0); NAD; NADH; PA(i-15:0/i-15:0); Phosphate; TG(i-15:0/i-15:0/i-17:0); Water

References
PMID 8944226, PMID 28978773, PMID 26121959, PMID 7906398, PMID 9851916, PMID 11171173